SRR9220043.asm1 (Gibbons-Lab/2021_microbiome_course_data): Threonine and Lysine Metabolism
Organism: an organism or community that the file does not name
16 reactions and 20 genes.
The model file names no subsystems; reactions are grouped by the subsystem or pathway that their identifiers have in BiGG, VMH, KEGG or MetaCyc, so a group may be only a fragment of its pathway.

- L-Aspartate + ATP <-> 4-Phospho-L-aspartate + ADP in the cytosol. Aspartate kinase (EC 2.7.2.4), encoded by k141_20_42 or k141_21_69.
- L-Aspartate 4-semialdehyde + NADP+ + Phosphate <-> 4-Phospho-L-aspartate + H+ + NADPH in the cytosol. Aspartate-semialdehyde dehydrogenase (EC 1.2.1.11), encoded by k141_21_71.
- L-Allo-threonine + NADP+ <-> L-2-Amino-3-oxobutanoate + H+ + NADPH in the cytosol. L-allo-threonine dehydrogenase (EC 1.1.1.381), no gene assigned.
- L-Homoserine + NADP+ <-> L-Aspartate 4-semialdehyde + H+ + NADPH in the cytosol. Homoserine dehydrogenase (NADPH) (EC 1.1.1.3), encoded by k141_21_69 or k141_26_61.
- L-Aspartate 4-semialdehyde + Pyruvate -> 2,3-Dihydrodipicolinate + 2 H2O + H+ in the cytosol. Dihydrodipicolinate synthase, encoded by k141_20_21.
- 2,3-Dihydrodipicolinate + H+ + NADPH -> NADP+ + 2,3,4,5-Tetrahydrodipicolinate in the cytosol. Dihydrodipicolinate reductase (NADPH) (EC 1.3.1.26), encoded by k141_20_24.
- H2O + Succinyl-CoA + 2,3,4,5-Tetrahydrodipicolinate -> CoA + N-Succinyl-2-L-amino-6-oxoheptanedioate in the cytosol. Tetrahydrodipicolinate succinylase (EC 2.3.1.117), encoded by k141_25_34.
- 2-Oxoglutarate + N-Succinyl-LL-2,6-diaminoheptanedioate <-> L-Glutamate + N-Succinyl-2-L-amino-6-oxoheptanedioate in the cytosol. Succinyldiaminopimelate transaminase (EC 2.6.1.17), encoded by k141_11_160 or k141_12_146 or k141_14_289 or k141_21_132 or k141_4_19.
- ATP + L-Homoserine -> ADP + H+ + O-Phospho-L-homoserine in the cytosol. Homoserine kinase (EC 2.7.1.39), encoded by k141_26_62.
- H2O + O-Phospho-L-homoserine -> Phosphate + L-Threonine in the cytosol. Threonine synthase (EC 4.2.3.1), encoded by k141_12_111.
- L-Threonine -> Acetaldehyde + Glycine in the cytosol. Threonine aldolase (EC 4.1.2.48, 4.1.2.5), encoded by k141_12_110 or k141_14_258.
- H2O + L-Threonine O-3-phosphate -> Phosphate + L-Threonine in the periplasm. Phospho-L-threonine phosphatase (periplasmic) (EC 3.1.3), encoded by k141_27_17.
- H2O + N-Succinyl-LL-2,6-diaminoheptanedioate -> LL-2,6-Diaminoheptanedioate + Succinate in the cytosol. Succinyl-diaminopimelate desuccinylase (EC 3.5.1.18), encoded by k141_21_176.
- LL-2,6-Diaminoheptanedioate <-> Meso-2,6-Diaminoheptanedioate in the cytosol. Diaminopimelate epimerase (EC 5.1.1.7), encoded by k141_11_207.
- Meso-2,6-Diaminoheptanedioate + H+ -> CO2 + L-Lysine in the cytosol. Diaminopimelate decarboxylase (EC 4.1.1.20), encoded by k141_26_60.
- L-Allo-threonine -> Acetaldehyde + Glycine in the cytosol. L-allo-Threonine Aldolase, encoded by k141_12_110.

Genes: k141_21_71, k141_20_42, k141_21_69, k141_26_60, k141_11_207, k141_20_24, k141_20_21, k141_26_61, k141_26_62, k141_27_17, k141_21_176, k141_11_160, k141_12_146, k141_14_289, k141_21_132, k141_4_19, k141_25_34, k141_12_110, k141_14_258, k141_12_111